Carbon metabolism - Solanum verrucosum
KEGG pathway sver01200
Organism: Solanum verrucosum (Eukaryotes > Plants > Eudicots > Nightshade family)
Derived from the reference map by orthology, which does not show that the pathway is active here.
Only part of this genome's gene assignments is listed here.
Class: Pathway map

[Serine biosynthesis, glycerate-3P => serine (module M00020, complete in this genome)]
Step 1: 3-Phospho-D-glycerate => 3-Phosphonooxypyruvate. 3-Phospho-D-glycerate + NAD+ <=> 3-Phosphonooxypyruvate + NADH + H+ (R01513, EC 1.1.1.95). Catalysed by D-3-phosphoglycerate dehydrogenase / 2-oxoglutarate reductase: 125824057.
Step 2: 3-Phosphonooxypyruvate => O-Phospho-L-serine. O-Phospho-L-serine + 2-Oxoglutarate <=> 3-Phosphonooxypyruvate + L-Glutamate (R04173, EC 2.6.1.52). Catalysed by phosphoserine aminotransferase: 125822804.
Step 3: O-Phospho-L-serine => L-Serine. O-Phospho-L-serine + H2O <=> L-Serine + Orthophosphate (R00582, EC 3.1.3.3). Catalysed by phosphoserine phosphatase: 125807910.

[Photorespiration (module M00532, partly present)]
Step 1: D-Ribulose 1,5-bisphosphate => 2-Phosphoglycolate + 3-Phospho-D-glycerate. D-Ribulose 1,5-bisphosphate + Oxygen <=> 3-Phospho-D-glycerate + 2-Phosphoglycolate (R03140, EC 4.1.1.39). Catalysed by ribulose-bisphosphate carboxylase large chain: 125812809, 125819264; ribulose-bisphosphate carboxylase small chain: 125810300, 125822611, 125823252, 125840159.
Step 2: 2-Phosphoglycolate => Glycolate. Reaction R01334.
Step 3: Glycolate + Oxygen => Glyoxylate + Hydrogen peroxide. Reaction R00475.
Step 4: Hydrogen peroxide => Oxygen. Reaction R00009.
Step 5: From the product of step 3: Glyoxylate + L-Glutamate => 2-Oxoglutarate + Glycine. Glycine + 2-Oxoglutarate <=> Glyoxylate + L-Glutamate (R00372, EC 2.6.1.44). Catalysed by alanine-glyoxylate transaminase / serine-glyoxylate transaminase / serine-pyruvate transaminase: 125828679.
  Alternative to step 5: Glyoxylate => Glycine. L-Alanine + Glyoxylate <=> Pyruvate + Glycine (R00369, EC 2.6.1.44). Catalysed by alanine-glyoxylate transaminase / serine-glyoxylate transaminase / serine-pyruvate transaminase: 125828679.
Step 6: Glycine => L-Serine. Reaction R00945.
Step 7: L-Serine + Glyoxylate <=> Hydroxypyruvate + Glycine (R00588, EC 2.6.1.45). Catalysed by alanine-glyoxylate transaminase / serine-glyoxylate transaminase / serine-pyruvate transaminase: 125828679.
Step 8: Hydroxypyruvate => D-Glycerate. D-Glycerate + NAD+ <=> Hydroxypyruvate + NADH + H+ (R01388, EC 1.1.1.29). Catalysed by glycerate dehydrogenase: 125816872.
Step 9: D-Glycerate => 3-Phospho-D-glycerate. ATP + D-Glycerate <=> ADP + 3-Phospho-D-glycerate (R01514, EC 2.7.1.31). Catalysed by D-glycerate 3-kinase: 125820560.
Step 10: From the product of step 7: Glycine => Ammonia. Glycine + Tetrahydrofolate + NAD+ <=> 5,10-Methylenetetrahydrofolate + Ammonia + CO2 + NADH + H+ (R01221, EC 1.4.1.27). Catalysed by dihydrolipoyl dehydrogenase: 125828709; glycine cleavage system T protein (aminomethyltransferase): 125822181.

[Malonate semialdehyde pathway, propanoyl-CoA => acetyl-CoA (module M00013, partly present)]
Step 1: Propanoyl-CoA => Propenoyl-CoA. Propanoyl-CoA + Oxygen <=> Propenoyl-CoA + Hydrogen peroxide (R12356, EC 1.3.3.6). Catalysed by acyl-CoA oxidase: 125829463, 125840009.
Step 2: Propenoyl-CoA => 3-Hydroxypropionyl-CoA. Reaction R03045.
Step 3: 3-Hydroxypropionyl-CoA => 3-Hydroxypropanoate. 3-Hydroxypropanoate + CoA <=> 3-Hydroxypropionyl-CoA + H2O (R03158, EC 3.1.2.4). Catalysed by 3-hydroxyisobutyryl-CoA hydrolase: 125811738, 125820865, 125821655, 125825575, 125833611, 125835486, 125835490.
Step 4: 3-Hydroxypropanoate => 3-Oxopropanoate. 3-Hydroxypropanoate + NAD+ <=> 3-Oxopropanoate + NADH + H+ (R01608, EC 1.1.1.59). Catalysed by 3-hydroxyisobutyrate/3-hydroxypropionate dehydrogenase: 125840892.
Step 5: 3-Oxopropanoate => Acetyl-CoA. 3-Oxopropanoate + CoA + NAD+ <=> Acetyl-CoA + CO2 + NADH + H+ (R00705, EC 1.2.1.18, 1.2.1.27). Catalysed by malonate-semialdehyde dehydrogenase (acetylating) / methylmalonate-semialdehyde dehydrogenase: 125816257. Alternatively: 3-Oxopropanoate + CoA + NADP+ <=> Acetyl-CoA + CO2 + NADPH + H+ (R00706, EC 1.2.1.18). Catalysed by malonate-semialdehyde dehydrogenase (acetylating) / methylmalonate-semialdehyde dehydrogenase: 125816257.

[Glycine cleavage system (module M00621, partly present)]
Step 1: Glycine + Lipoylprotein => [Protein]-S8-aminomethyldihydrolipoyllysine + CO2. Reaction R03425.
Step 2: [Protein]-S8-aminomethyldihydrolipoyllysine + Tetrahydrofolate <=> Dihydrolipoylprotein + 5,10-Methylenetetrahydrofolate + Ammonia (R04125, EC 2.1.2.10). Catalysed by glycine cleavage system T protein (aminomethyltransferase): 125822181.
Step 3: Dihydrolipoylprotein => Lipoylprotein. Dihydrolipoylprotein + NAD+ <=> Lipoylprotein + NADH + H+ (R03815, EC 1.8.1.4). Catalysed by dihydrolipoyl dehydrogenase: 125828709.
Step 4: From the substrate of step 2: Glycine + Tetrahydrofolate => Ammonia + 5,10-Methylenetetrahydrofolate. Reaction R01221 (125828709, 125822181), as in step 10 of module M00532.

[Further reactions]
  Acetyl-CoA => Malonyl-CoA. ATP + Acetyl-CoA + HCO3- <=> ADP + Orthophosphate + Malonyl-CoA (R00742, EC 6.4.1.2). Catalysed by acetyl-CoA carboxylase, biotin carboxylase subunit: 125836707.
  Fumarate <=> (S)-Malate. (S)-Malate <=> Fumarate + H2O (R01082, EC 4.2.1.2). Catalysed by fumarate hydratase, class II: 125839511.
  Oxaloacetate <=> (S)-Malate. (S)-Malate + NAD+ <=> Oxaloacetate + NADH + H+ (R00342, EC 1.1.1.37). Catalysed by malate dehydrogenase: 125825631.
  CO2 + D-Ribulose 1,5-bisphosphate => 3-Phospho-D-glycerate. D-Ribulose 1,5-bisphosphate + CO2 + H2O <=> 2 3-Phospho-D-glycerate (R00024, EC 4.1.1.39). Catalysed by ribulose-bisphosphate carboxylase large chain: 125812809, 125819264; ribulose-bisphosphate carboxylase small chain: 125810300, 125822611, 125823252, 125840159.
  3-Phospho-D-glycerate <=> 3-Phospho-D-glyceroyl phosphate. ATP + 3-Phospho-D-glycerate <=> ADP + 3-Phospho-D-glyceroyl phosphate (R01512, EC 2.7.2.3). Catalysed by phosphoglycerate kinase: 125809452, 125825499.
  D-Fructose 1,6-bisphosphate => D-Fructose 6-phosphate. D-Fructose 1,6-bisphosphate + H2O <=> D-Fructose 6-phosphate + Orthophosphate (R00762, EC 3.1.3.11). Catalysed by fructose-1,6-bisphosphatase I: 125816258.
  Sedoheptulose 1,7-bisphosphate => Sedoheptulose 7-phosphate. Sedoheptulose 1,7-bisphosphate + H2O <=> Sedoheptulose 7-phosphate + Orthophosphate (R01845, EC 3.1.3.37). Catalysed by sedoheptulose-bisphosphatase: 125831227.
  D-Ribulose 5-phosphate => D-Ribulose 1,5-bisphosphate. ATP + D-Ribulose 5-phosphate <=> ADP + D-Ribulose 1,5-bisphosphate (R01523, EC 2.7.1.19). Catalysed by phosphoribulokinase: 125827059.
  Pyruvate => Phosphoenolpyruvate. ATP + Pyruvate + Orthophosphate <=> AMP + Phosphoenolpyruvate + Diphosphate (R00206, EC 2.7.9.1). Catalysed by pyruvate, orthophosphate dikinase: 125823771.
  2-Oxoglutarate <=> Isocitrate. Isocitrate + NADP+ <=> 2-Oxoglutarate + CO2 + NADPH + H+ (R00267, EC 1.1.1.42). Catalysed by isocitrate dehydrogenase: 125811088.
  alpha-D-Glucose => alpha-D-Glucose 6-phosphate. ATP + alpha-D-Glucose <=> ADP + alpha-D-Glucose 6-phosphate (R01786, EC 2.7.1.1). Catalysed by hexokinase: 125822245, 125827667.
  3-Phospho-D-glycerate <=> 2-Phospho-D-glycerate. 2-Phospho-D-glycerate <=> 3-Phospho-D-glycerate (R01518, EC 5.4.2.11, 5.4.2.12). Catalysed by 2,3-bisphosphoglycerate-independent phosphoglycerate mutase: 125835430; 2,3-bisphosphoglycerate-dependent phosphoglycerate mutase: 125840187.
  Phosphoenolpyruvate => Pyruvate. ATP + Pyruvate <=> ADP + Phosphoenolpyruvate (R00200, EC 2.7.1.40). Catalysed by pyruvate kinase: 125833201.
  D-Glucono-1,5-lactone 6-phosphate => 6-Phospho-D-gluconate. D-Glucono-1,5-lactone 6-phosphate + H2O <=> 6-Phospho-D-gluconate (R02035, EC 3.1.1.31). Catalysed by 6-phosphogluconolactonase: 125834422, 125837754.
  Formate + Tetrahydrofolate => 10-Formyltetrahydrofolate. Tetrahydrofolate + Formate + ATP <=> ADP + Orthophosphate + 10-Formyltetrahydrofolate (R00943, EC 6.3.4.3). Catalysed by formate--tetrahydrofolate ligase: 125836070.
  Oxaloacetate => Phosphoenolpyruvate. ATP + Oxaloacetate <=> ADP + Phosphoenolpyruvate + CO2 (R00341, EC 4.1.1.49). Catalysed by phosphoenolpyruvate carboxykinase (ATP): 125819886, 125840806.
  L-Serine => O-Acetyl-L-serine. L-Serine + Acetyl-CoA <=> O-Acetyl-L-serine + CoA (R00586, EC 2.3.1.30). Catalysed by serine O-acetyltransferase: 125839915.
  D-Ribose 5-phosphate <=> 5-Phospho-alpha-D-ribose 1-diphosphate. ATP + D-Ribose 5-phosphate <=> AMP + 5-Phospho-alpha-D-ribose 1-diphosphate (R01049, EC 2.7.6.1). Catalysed by ribose-phosphate pyrophosphokinase: 125840580.
  2-Oxoglutarate <=> L-Glutamate. L-Glutamate + NADP+ + H2O <=> 2-Oxoglutarate + Ammonia + NADPH + H+ (R00248, EC 1.4.1.3). Catalysed by glutamate dehydrogenase (NAD(P)+): 125823058.
  Succinyl-CoA <=> Succinate. GTP + Succinate + CoA <=> GDP + Orthophosphate + Succinyl-CoA (R00432, EC 6.2.1.4). Catalysed by succinyl-CoA synthetase beta subunit: 125807953.
  Succinyl-CoA <=> Succinate. ITP + Succinate + CoA <=> IDP + Orthophosphate + Succinyl-CoA (R00727, EC 6.2.1.4). Catalysed by succinyl-CoA synthetase beta subunit: 125807953.
  Isocitrate => Glyoxylate. Isocitrate <=> Succinate + Glyoxylate (R00479, EC 4.1.3.1). Catalysed by isocitrate/methylisocitrate lyase: 125817528.
  Pyruvate => Acetyl-CoA. Pyruvate + CoA + NAD+ <=> Acetyl-CoA + CO2 + NADH + H+ (R00209, EC 1.2.1.104). Catalysed by dihydrolipoyl dehydrogenase: 125828709.
  Butanoyl-CoA => Crotonoyl-CoA. Butanoyl-CoA + FAD <=> FADH2 + Crotonoyl-CoA (R01175, EC 1.3.3.6). Catalysed by acyl-CoA oxidase: 125829463, 125840009.
  2-Oxoglutarate => Succinyl-CoA. 2-Oxoglutarate + CoA + NAD+ <=> Succinyl-CoA + CO2 + NADH + H+ (R08549, EC 1.2.1.105). Catalysed by dihydrolipoyl dehydrogenase: 125828709.
  D-Gluconic acid => 6-Phospho-D-gluconate. ATP + D-Gluconic acid <=> ADP + 6-Phospho-D-gluconate (R01737, EC 2.7.1.12). Catalysed by gluconokinase: 125821327.
  Formaldehyde => Formate. S-Formylglutathione + H2O <=> Formate + Glutathione (R00527, EC 3.1.2.12). Catalysed by S-formylglutathione hydrolase: 125818628.
  Formaldehyde => Formate. S-(Hydroxymethyl)glutathione + NAD+ <=> S-Formylglutathione + NADH + H+ (R06983, EC 1.1.1.284). Catalysed by S-(hydroxymethyl)glutathione dehydrogenase / alcohol dehydrogenase: 125814249, 125814250, 125820420, 125827943.
  Formamide => Formate + Ammonia. Formamide + H2O <=> Formate + Ammonia (R00524, EC 3.5.1.49). Catalysed by formamidase: 125822933.

[Modules complete in this genome]
  Serine biosynthesis, glycerate-3P => serine (M00020)
  Cysteine biosynthesis, serine => cysteine (M00021)
  Citrate cycle, first carbon oxidation, oxaloacetate => 2-oxoglutarate (M00010)
  Glyoxylate cycle (M00012)
  PRPP biosynthesis, ribose-5P => PRPP (M00005)
  Glycolysis (Embden-Meyerhof pathway), glucose => pyruvate (M00001)
  C4-dicarboxylic acid cycle, NAD - malic enzyme type (M00171)
  C4-dicarboxylic acid cycle, NADP - malic enzyme type (M00172)
